# Metabolic pathways - Pseudorhizobium banfieldiae (part 4 of 8)
KEGG pathway rht01100
Organism: Pseudorhizobium banfieldiae (Prokaryotes > Bacteria > Alphaproteobacteria > Pseudorhizobium)
Derived from the reference map by orthology, which does not show that the pathway is active here.

[KDO2-lipid A biosynthesis, Raetz pathway, LpxL-LpxM type (module M00060, partly present)]
8) 3-Deoxy-D-manno-octulosonyl-lipid IV(A) <=> KDO2-lipid IVA. 3-Deoxy-D-manno-octulosonyl-lipid IV(A) + CMP-3-deoxy-D-manno-octulosonate <=> KDO2-lipid IVA + CMP (R05074, EC 2.4.99.13). Catalysed by 3-deoxy-D-manno-octulosonic-acid transferase: kdtA.
9) KDO2-lipid IVA <=> Lauroyl-KDO2-lipid IV(A). Dodecanoyl-[acyl-carrier protein] + KDO2-lipid IVA <=> Lauroyl-KDO2-lipid IV(A) + Acyl-carrier protein (R05146, EC 2.3.1.241). Catalysed by Kdo2-lipid IVA lauroyltransferase/acyltransferase: msbB (NT26_1978).
10) Lauroyl-KDO2-lipid IV(A) <=> KDO2-lipid A. Reaction R05075. No gene is listed for this step.

[Heme biosynthesis, plants and bacteria, glutamate => heme (module M00121, partly present)]
1) L-Glutamate <=> L-Glutamyl-tRNA(Glu). tRNA(Glu) + L-Glutamate + ATP <=> L-Glutamyl-tRNA(Glu) + Diphosphate + AMP (R05578, EC 6.1.1.17). Catalysed by glutamyl-tRNA synthetase: gltX (NT26_2830).
2) L-Glutamyl-tRNA(Glu) <=> (S)-4-Amino-5-oxopentanoate. Reaction R04109. No gene is listed for this step.
3) (S)-4-Amino-5-oxopentanoate <=> 5-Aminolevulinate. Reaction R02272. No gene is listed for this step.
4) 5-Aminolevulinate <=> Porphobilinogen. 2 5-Aminolevulinate <=> Porphobilinogen + 2 H2O (R00036, EC 4.2.1.24). Catalysed by porphobilinogen synthase: hemB (NT26_1188).
5) Porphobilinogen <=> Hydroxymethylbilane. 4 Porphobilinogen + H2O <=> Hydroxymethylbilane + 4 Ammonia (R00084, EC 2.5.1.61). Catalysed by hydroxymethylbilane synthase: hemC (NT26_3505).
6) Hydroxymethylbilane <=> Uroporphyrinogen III. Hydroxymethylbilane <=> Uroporphyrinogen III + H2O (R03165, EC 4.2.1.75). Catalysed by uroporphyrinogen-III synthase: NT26_3506.
7) Uroporphyrinogen III <=> Coproporphyrinogen III. Uroporphyrinogen III <=> Coproporphyrinogen III + 4 CO2 (R03197, EC 4.1.1.37). Catalysed by uroporphyrinogen decarboxylase: hemE (NT26_3829).
8) Coproporphyrinogen III <=> Protoporphyrinogen IX. Coproporphyrinogen III + Oxygen <=> Protoporphyrinogen IX + 2 CO2 + 2 H2O (R03220, EC 1.3.3.3). Catalysed by coproporphyrinogen III oxidase: hemF (NT26_2354). Alternatively: Coproporphyrinogen III + 2 S-Adenosyl-L-methionine <=> Protoporphyrinogen IX + 2 CO2 + 2 L-Methionine + 2 5'-Deoxyadenosine (R06895, EC 1.3.98.3). Catalysed by oxygen-independent coproporphyrinogen III oxidase: hemN (NT26_3647).
9) Protoporphyrinogen IX <=> Protoporphyrin. Protoporphyrinogen IX + 3 Acceptor <=> Protoporphyrin + 3 Reduced acceptor (R12605, EC 1.3.99.-). Catalysed by protoporphyrinogen IX oxidase: NT26_1695, NT26_3686, NT26_3828.
10) Protoporphyrin <=> Heme. Protoporphyrin + Fe2+ <=> Heme + 2 H+ (R00310, EC 4.98.1.1). Catalysed by protoporphyrin/coproporphyrin ferrochelatase: hemH (NT26_2728).

[Cobalamin biosynthesis, cobyrinate a,c-diamide => cobalamin (module M00122, partly present)]
1) Cob(II)yrinate a,c diamide <=> Adenosyl cobyrinate a,c diamide. 2 ATP + 2 Cob(II)yrinate a,c diamide + [Reduced NADPH---hemoprotein reductase] <=> 2 Triphosphate + 2 Adenosyl cobyrinate a,c diamide + [Oxidized NADPH---hemoprotein reductase] (R12184, EC 2.5.1.17). Catalysed by cob(I)alamin adenosyltransferase: NT26_3411; cob(I)alamin adenosyltransferase: cobO (NT26_3116).
2) Adenosyl cobyrinate a,c diamide <=> Adenosyl cobyrinate hexaamide. Adenosyl cobyrinate a,c diamide + 4 L-Glutamine + 4 ATP + 4 H2O <=> Adenosyl cobyrinate hexaamide + 4 L-Glutamate + 4 Orthophosphate + 4 ADP (R05225, EC 6.3.5.10). Catalysed by adenosylcobyric acid synthase: cobQ (NT26_3115).
3) Adenosyl cobyrinate hexaamide <=> Adenosyl cobinamide. ATP + Adenosyl cobyrinate hexaamide + (R)-1-Aminopropan-2-ol <=> ADP + Orthophosphate + Adenosyl cobinamide (R07302, EC 6.3.1.10). Catalysed by cobalamin biosynthesis protein CobC: cobC (NT26_3113); adenosylcobinamide-phosphate synthase: NT26_3114.
4) Adenosyl cobinamide <=> Adenosyl cobinamide phosphate. Adenosyl cobinamide + ATP <=> Adenosyl cobinamide phosphate + ADP (R05221, EC 2.7.1.156). Catalysed by adenosylcobinamide kinase / adenosylcobinamide-phosphate guanylyltransferase: cobP (NT26_1986). Alternatively: Adenosyl cobinamide + GTP <=> Adenosyl cobinamide phosphate + GDP (R06558, EC 2.7.1.156). Catalysed by adenosylcobinamide kinase / adenosylcobinamide-phosphate guanylyltransferase: cobP.
- Alternative to steps 3-4: Adenosyl cobyrinate hexaamide <=> Adenosyl cobinamide phosphate. Adenosyl cobyrinate hexaamide + D-1-Aminopropan-2-ol O-phosphate + ATP <=> Adenosyl cobinamide phosphate + ADP + Orthophosphate (R06529, EC 6.3.1.10). Catalysed by cobalamin biosynthesis protein CobC: cobC; adenosylcobinamide-phosphate synthase: NT26_3114.
5) Adenosyl cobinamide phosphate <=> Adenosine-GDP-cobinamide. Adenosyl cobinamide phosphate + GTP <=> Adenosine-GDP-cobinamide + Diphosphate (R05222, EC 2.7.7.62). Catalysed by adenosylcobinamide kinase / adenosylcobinamide-phosphate guanylyltransferase: cobP.
6) New starting compound: Dimethylbenzimidazole <=> N1-(5-Phospho-alpha-D-ribosyl)-5,6-dimethylbenzimidazole. Nicotinate D-ribonucleotide + Dimethylbenzimidazole <=> Nicotinate + N1-(5-Phospho-alpha-D-ribosyl)-5,6-dimethylbenzimidazole + H+ (R04148, EC 2.4.2.21). Catalysed by nicotinate-nucleotide--dimethylbenzimidazole phosphoribosyltransferase: cobT (NT26_1686).
7) N1-(5-Phospho-alpha-D-ribosyl)-5,6-dimethylbenzimidazole <=> alpha-Ribazole. Reaction R04594. No gene is listed for this step.
8) Adenosine-GDP-cobinamide + alpha-Ribazole <=> Cobamide coenzyme. Cobamide coenzyme + GMP <=> Adenosine-GDP-cobinamide + alpha-Ribazole (R05223, EC 2.7.8.26). Catalysed by adenosylcobinamide-GDP ribazoletransferase: cobS (NT26_1685).

[Riboflavin biosynthesis, plants and bacteria, GTP => riboflavin/FMN/FAD (module M00125, partly present)]
1) GTP <=> 2,5-Diamino-6-(5-phospho-D-ribosylamino)pyrimidin-4(3H)-one. GTP + 4 H2O <=> Formate + 2,5-Diamino-6-(5-phospho-D-ribosylamino)pyrimidin-4(3H)-one + 2 Orthophosphate (R00425, EC 3.5.4.25). Catalysed by GTP cyclohydrolase II: ribA (NT26_1343); 3,4-dihydroxy 2-butanone 4-phosphate synthase / GTP cyclohydrolase II: ribA (NT26_0499).
2) 2,5-Diamino-6-(5-phospho-D-ribosylamino)pyrimidin-4(3H)-one <=> 5-Amino-6-(5'-phosphoribosylamino)uracil. 2,5-Diamino-6-(5-phospho-D-ribosylamino)pyrimidin-4(3H)-one + H2O <=> 5-Amino-6-(5'-phosphoribosylamino)uracil + Ammonia (R03459, EC 3.5.4.26). Catalysed by diaminohydroxyphosphoribosylaminopyrimidine deaminase / 5-amino-6-(5-phosphoribosylamino)uracil reductase: ribD (NT26_1194), NT26_1338.
3) 5-Amino-6-(5'-phosphoribosylamino)uracil <=> 5-Amino-6-(5'-phospho-D-ribitylamino)uracil. 5-Amino-6-(5'-phospho-D-ribitylamino)uracil + NADP+ <=> 5-Amino-6-(5'-phosphoribosylamino)uracil + NADPH + H+ (R03458, EC 1.1.1.193). Catalysed by diaminohydroxyphosphoribosylaminopyrimidine deaminase / 5-amino-6-(5-phosphoribosylamino)uracil reductase: ribD, NT26_1338.
4) 5-Amino-6-(5'-phospho-D-ribitylamino)uracil <=> 5-Amino-6-(1-D-ribitylamino)uracil. Reaction R07280. No gene is listed for this step.
5) New starting compound: D-Ribulose 5-phosphate <=> L-3,4-Dihydroxybutan-2-one 4-phosphate. D-Ribulose 5-phosphate <=> L-3,4-Dihydroxybutan-2-one 4-phosphate + Formate (R07281, EC 4.1.99.12). Catalysed by 3,4-dihydroxy 2-butanone 4-phosphate synthase / GTP cyclohydrolase II: ribA.
6) 5-Amino-6-(1-D-ribitylamino)uracil + L-3,4-Dihydroxybutan-2-one 4-phosphate <=> 6,7-Dimethyl-8-(D-ribityl)lumazine. 5-Amino-6-(1-D-ribitylamino)uracil + L-3,4-Dihydroxybutan-2-one 4-phosphate <=> 6,7-Dimethyl-8-(D-ribityl)lumazine + 2 H2O + Orthophosphate (R04457, EC 2.5.1.78). Catalysed by 6,7-dimethyl-8-ribityllumazine synthase: ribH (NT26_1203).
7) 6,7-Dimethyl-8-(D-ribityl)lumazine <=> Riboflavin. 2 6,7-Dimethyl-8-(D-ribityl)lumazine <=> Riboflavin + 5-Amino-6-(1-D-ribitylamino)uracil (R00066, EC 2.5.1.9). Catalysed by riboflavin synthase: ribC (NT26_1195).
8) Riboflavin <=> FMN. ATP + Riboflavin <=> ADP + FMN (R00549, EC 2.7.1.26). Catalysed by riboflavin kinase / FMN adenylyltransferase: ribF (NT26_0414).
9) FMN <=> FAD. ATP + FMN <=> Diphosphate + FAD (R00161, EC 2.7.7.2). Catalysed by riboflavin kinase / FMN adenylyltransferase: ribF.

[Deoxyribonucleotide biosynthesis, ADP/GDP/CDP/UDP => dATP/dGTP/dCTP/dUTP (module M00053, partly present)]
1) ADP <=> dADP. dADP + Thioredoxin disulfide + H2O <=> Thioredoxin + ADP (R02017, EC 1.17.4.1). Catalysed by ribonucleoside-diphosphate reductase alpha chain: nrd (NT26_1524).
2) dADP <=> dATP. ATP + dADP <=> ADP + dATP (R01137, EC 2.7.4.6). Catalysed by nucleoside-diphosphate kinase: ndk.
3) New starting compound: GDP <=> dGDP. dGDP + Thioredoxin disulfide + H2O <=> GDP + Thioredoxin (R02019, EC 1.17.4.1). Catalysed by ribonucleoside-diphosphate reductase alpha chain: nrd.
4) dGDP <=> dGTP. ATP + dGDP <=> ADP + dGTP (R01857, EC 2.7.4.6). Catalysed by nucleoside-diphosphate kinase: ndk.
5) New starting compound: CDP <=> dCDP. dCDP + Thioredoxin disulfide + H2O <=> Thioredoxin + CDP (R02024, EC 1.17.4.1). Catalysed by ribonucleoside-diphosphate reductase alpha chain: nrd.
6) dCDP <=> dCTP. ATP + dCDP <=> ADP + dCTP (R02326, EC 2.7.4.6). Catalysed by nucleoside-diphosphate kinase: ndk.
7) New starting compound: UDP <=> dUDP. dUDP + Thioredoxin disulfide + H2O <=> Thioredoxin + UDP (R02018, EC 1.17.4.1). Catalysed by ribonucleoside-diphosphate reductase alpha chain: nrd.
8) dUDP <=> dUTP. ATP + dUDP <=> ADP + dUTP (R02331, EC 2.7.4.6). Catalysed by nucleoside-diphosphate kinase: ndk.

[Methionine biosynthesis, aspartate => homoserine => methionine (module M00017, partly present)]
1) L-Aspartate <=> 4-Phospho-L-aspartate. Reaction R00480 (lysC), as in step 1 of module M00016.
2) 4-Phospho-L-aspartate <=> L-Aspartate 4-semialdehyde. Reaction R02291 (asd), as in step 2 of module M00016.
3) L-Aspartate 4-semialdehyde <=> L-Homoserine. Reaction R01773 (hom), as in step 3 of module M00018. Alternatively: Reaction R01775 (hom), as in step 3 of module M00018.
4) L-Homoserine <=> O-Succinyl-L-homoserine. Succinyl-CoA + L-Homoserine <=> CoA + O-Succinyl-L-homoserine (R01777, EC 2.3.1.46). Catalysed by homoserine O-succinyltransferase/O-acetyltransferase: metA (NT26_3586).
5) O-Succinyl-L-homoserine <=> L-Cystathionine. Reaction R03260. No gene is listed for this step.
6) From the product of step 3: L-Homoserine <=> O-Phospho-L-homoserine. Reaction R01771 (thrB), as in step 4 of module M00018.
7) O-Phospho-L-homoserine <=> L-Cystathionine. Reaction R13363. No gene is listed for this step.
8) L-Cystathionine <=> L-Homocysteine. L-Cystathionine + H2O <=> L-Homocysteine + Ammonia + Pyruvate (R01286, EC 4.4.1.13). Catalysed by cysteine-S-conjugate beta-lyase: metC (NT26_2051).
9) L-Homocysteine <=> L-Methionine. 5-Methyltetrahydrofolate + L-Homocysteine <=> Tetrahydrofolate + L-Methionine (R00946, EC 2.1.1.13). Catalysed by 5-methyltetrahydrofolate--homocysteine methyltransferase: metH (NT26_2199).

[C5 isoprenoid biosynthesis, non-mevalonate pathway (module M00096, partly present)]
1) D-Glyceraldehyde 3-phosphate + Pyruvate <=> 1-Deoxy-D-xylulose 5-phosphate. Pyruvate + D-Glyceraldehyde 3-phosphate <=> 1-Deoxy-D-xylulose 5-phosphate + CO2 (R05636, EC 2.2.1.7). Catalysed by 1-deoxy-D-xylulose-5-phosphate synthase: dxs (NT26_0482).
2) 1-Deoxy-D-xylulose 5-phosphate <=> 2-C-Methyl-D-erythritol 4-phosphate. 2-C-Methyl-D-erythritol 4-phosphate + NADP+ <=> 1-Deoxy-D-xylulose 5-phosphate + NADPH + H+ (R05688, EC 1.1.1.267). Catalysed by 1-deoxy-D-xylulose-5-phosphate reductoisomerase: dxr (NT26_3459).
3) 2-C-Methyl-D-erythritol 4-phosphate <=> 4-(Cytidine 5'-diphospho)-2-C-methyl-D-erythritol. 2-C-Methyl-D-erythritol 4-phosphate + CTP <=> 4-(Cytidine 5'-diphospho)-2-C-methyl-D-erythritol + Diphosphate (R05633, EC 2.7.7.60). Catalysed by 2-C-methyl-D-erythritol 4-phosphate cytidylyltransferase / 2-C-methyl-D-erythritol 2,4-cyclodiphosphate synthase: ispDF (NT26_1629).
4) 4-(Cytidine 5'-diphospho)-2-C-methyl-D-erythritol <=> 2-Phospho-4-(cytidine 5'-diphospho)-2-C-methyl-D-erythritol. 4-(Cytidine 5'-diphospho)-2-C-methyl-D-erythritol + ATP <=> 2-Phospho-4-(cytidine 5'-diphospho)-2-C-methyl-D-erythritol + ADP (R05634, EC 2.7.1.148). Catalysed by 4-diphosphocytidyl-2-C-methyl-D-erythritol kinase: ispE (NT26_0449).
5) 2-Phospho-4-(cytidine 5'-diphospho)-2-C-methyl-D-erythritol <=> 2-C-Methyl-D-erythritol 2,4-cyclodiphosphate. 2-Phospho-4-(cytidine 5'-diphospho)-2-C-methyl-D-erythritol <=> 2-C-Methyl-D-erythritol 2,4-cyclodiphosphate + CMP (R05637, EC 4.6.1.12). Catalysed by 2-C-methyl-D-erythritol 4-phosphate cytidylyltransferase / 2-C-methyl-D-erythritol 2,4-cyclodiphosphate synthase: ispDF.
6) 2-C-Methyl-D-erythritol 2,4-cyclodiphosphate <=> 1-Hydroxy-2-methyl-2-butenyl 4-diphosphate. 2-C-Methyl-D-erythritol 2,4-cyclodiphosphate + 2 Reduced ferredoxin <=> 1-Hydroxy-2-methyl-2-butenyl 4-diphosphate + H2O + 2 Oxidized ferredoxin (R08689, EC 1.17.7.1). Catalysed by (E)-4-hydroxy-3-methylbut-2-enyl-diphosphate synthase: ispG (NT26_3612). Alternatively: 1-Hydroxy-2-methyl-2-butenyl 4-diphosphate + H2O + Oxidized flavodoxin <=> 2-C-Methyl-D-erythritol 2,4-cyclodiphosphate + Reduced flavodoxin (R10859, EC 1.17.7.3). Catalysed by (E)-4-hydroxy-3-methylbut-2-enyl-diphosphate synthase: ispG.
7) 1-Hydroxy-2-methyl-2-butenyl 4-diphosphate <=> Isopentenyl diphosphate. 1-Hydroxy-2-methyl-2-butenyl 4-diphosphate + 2 Reduced ferredoxin + 2 H+ <=> Isopentenyl diphosphate + 2 Oxidized ferredoxin + H2O (R05884, EC 1.17.7.4). Catalysed by 4-hydroxy-3-methylbut-2-en-1-yl diphosphate reductase: ispH (NT26_0521).
8) Isopentenyl diphosphate <=> Dimethylallyl diphosphate. Reaction R01123. No gene is listed for this step.

[Pimeloyl-ACP biosynthesis, BioC-BioH pathway, malonyl-ACP => pimeloyl-ACP (module M00572, partly present)]
1) Malonyl-[acyl-carrier protein] <=> Malonyl-[acp] methyl ester. Reaction R09543. No gene is listed for this step.
2) Malonyl-[acp] methyl ester <=> 3-Ketoglutaryl-[acp] methyl ester. Malonyl-[acp] methyl ester + Malonyl-[acyl-carrier protein] <=> 3-Ketoglutaryl-[acp] methyl ester + CO2 + Acyl-carrier protein (R10115, EC 2.3.1.179, 2.3.1.41). Catalysed by 3-oxoacyl-[acyl-carrier-protein] synthase I: fabB; 3-oxoacyl-[acyl-carrier-protein] synthase II: fabF.
3) 3-Ketoglutaryl-[acp] methyl ester <=> 3-Hydroxyglutaryl-[acp] methyl ester. 3-Ketoglutaryl-[acp] methyl ester + NADPH + H+ <=> 3-Hydroxyglutaryl-[acp] methyl ester + NADP+ (R10116, EC 1.1.1.100). Catalysed by 3-oxoacyl-[acyl-carrier protein] reductase: NT26_0346, NT26_0702, fabG, NT26_0941, NT26_2789, NT26_3071, NT26_4194.
4) 3-Hydroxyglutaryl-[acp] methyl ester <=> Enoylglutaryl-[acp] methyl ester. 3-Hydroxyglutaryl-[acp] methyl ester <=> Enoylglutaryl-[acp] methyl ester + H2O (R10117, EC 4.2.1.59). Catalysed by 3-hydroxyacyl-[acyl-carrier-protein] dehydratase: fabZ, NT26_1982.
5) Enoylglutaryl-[acp] methyl ester <=> Glutaryl-[acp] methyl ester. Enoylglutaryl-[acp] methyl ester + NADPH + H+ <=> Glutaryl-[acp] methyl ester + NADP+ (R10118, EC 1.3.1.10). Catalysed by enoyl-[acyl-carrier protein] reductase I: fabI.
6) Glutaryl-[acp] methyl ester <=> 3-Ketopimeloyl-[acp] methyl ester. Glutaryl-[acp] methyl ester + Malonyl-[acyl-carrier protein] <=> 3-Ketopimeloyl-[acp] methyl ester + CO2 + Acyl-carrier protein (R10119, EC 2.3.1.179, 2.3.1.41). Catalysed by 3-oxoacyl-[acyl-carrier-protein] synthase I: fabB; 3-oxoacyl-[acyl-carrier-protein] synthase II: fabF.
7) 3-Ketopimeloyl-[acp] methyl ester <=> 3-Hydroxypimeloyl-[acp] methyl ester. 3-Ketopimeloyl-[acp] methyl ester + NADPH + H+ <=> 3-Hydroxypimeloyl-[acp] methyl ester + NADP+ (R10120, EC 1.1.1.100). Catalysed by 3-oxoacyl-[acyl-carrier protein] reductase: NT26_0346, NT26_0702, fabG, NT26_0941, NT26_2789, NT26_3071, NT26_4194.
8) 3-Hydroxypimeloyl-[acp] methyl ester <=> Enoylpimeloyl-[acp] methyl ester. 3-Hydroxypimeloyl-[acp] methyl ester <=> Enoylpimeloyl-[acp] methyl ester + H2O (R10121, EC 4.2.1.59). Catalysed by 3-hydroxyacyl-[acyl-carrier-protein] dehydratase: fabZ, NT26_1982.
9) Enoylpimeloyl-[acp] methyl ester <=> Pimeloyl-[acyl-carrier protein] methyl ester. Enoylpimeloyl-[acp] methyl ester + NADPH + H+ <=> Pimeloyl-[acyl-carrier protein] methyl ester + NADP+ (R10122, EC 1.3.1.10). Catalysed by enoyl-[acyl-carrier protein] reductase I: fabI.
10) Pimeloyl-[acyl-carrier protein] methyl ester <=> Pimeloyl-[acyl-carrier protein]. Reaction R09725. No gene is listed for this step.

[Phenylacetate degradation, phenylaxetate => acetyl-CoA/succinyl-CoA (module M00878, partly present)]
1) Phenylacetic acid <=> Phenylacetyl-CoA. ATP + Phenylacetic acid + CoA <=> AMP + Diphosphate + Phenylacetyl-CoA (R02539, EC 6.2.1.30). Catalysed by phenylacetate-CoA ligase: paaK (NT26_2067).
2) Phenylacetyl-CoA <=> 2-(1,2-Epoxy-1,2-dihydrophenyl)acetyl-CoA. Phenylacetyl-CoA + Oxygen + NADPH + H+ <=> 2-(1,2-Epoxy-1,2-dihydrophenyl)acetyl-CoA + H2O + NADP+ (R09838, EC 1.14.13.149). Catalysed by ring-1,2-phenylacetyl-CoA epoxidase subunit PaaA: NT26_2070, paaA (NT26_2075); ring-1,2-phenylacetyl-CoA epoxidase subunit PaaB: paaB (NT26_2074); ring-1,2-phenylacetyl-CoA epoxidase subunit PaaC: paaC (NT26_2073); ring-1,2-phenylacetyl-CoA epoxidase subunit PaaD: paaD (NT26_2072); ring-1,2-phenylacetyl-CoA epoxidase subunit PaaE: paaE (NT26_2071).
3) 2-(1,2-Epoxy-1,2-dihydrophenyl)acetyl-CoA <=> 2-Oxepin-2(3H)-ylideneacetyl-CoA (R09837, EC 5.3.3.18). Catalysed by 2-(1,2-epoxy-1,2-dihydrophenyl)acetyl-CoA isomerase: paaB (NT26_2065).
4) 2-Oxepin-2(3H)-ylideneacetyl-CoA <=> 3-Oxo-5,6-dehydrosuberyl-CoA semialdehyde. 2-Oxepin-2(3H)-ylideneacetyl-CoA + H2O <=> 3-Oxo-5,6-dehydrosuberyl-CoA semialdehyde (R09836, EC 3.3.2.12). Catalysed by oxepin-CoA hydrolase / 3-oxo-5,6-dehydrosuberyl-CoA semialdehyde dehydrogenase: maoC (NT26_2069).
5) 3-Oxo-5,6-dehydrosuberyl-CoA semialdehyde <=> 3-Oxo-5,6-dehydrosuberyl-CoA. 3-Oxo-5,6-dehydrosuberyl-CoA semialdehyde + NADP+ + H2O <=> 3-Oxo-5,6-dehydrosuberyl-CoA + NADPH + H+ (R09820, EC 1.2.1.91). Catalysed by oxepin-CoA hydrolase / 3-oxo-5,6-dehydrosuberyl-CoA semialdehyde dehydrogenase: maoC.
6) 3-Oxo-5,6-dehydrosuberyl-CoA <=> 5-Carboxy-2-pentenoyl-CoA. 3-Oxo-5,6-dehydrosuberyl-CoA + CoA <=> 5-Carboxy-2-pentenoyl-CoA + Acetyl-CoA (R09839, EC 2.3.1.223). Catalysed by 2-(1,2-epoxy-1,2-dihydrophenyl)acetyl-CoA isomerase: paaB.
7) 5-Carboxy-2-pentenoyl-CoA <=> (3S)-3-Hydroxyadipyl-CoA. 5-Carboxy-2-pentenoyl-CoA + H2O <=> (3S)-3-Hydroxyadipyl-CoA (R06942, EC 4.2.1.17). Catalysed by enoyl-CoA hydratase: fadB; 3-hydroxyacyl-CoA dehydrogenase / enoyl-CoA hydratase / 3-hydroxybutyryl-CoA epimerase: NT26_0121.
8) (3S)-3-Hydroxyadipyl-CoA <=> 3-Oxoadipyl-CoA. (3S)-3-Hydroxyadipyl-CoA + NAD+ <=> 3-Oxoadipyl-CoA + NADH + H+ (R06941, EC 1.1.1.157, 1.1.1.35). Catalysed by 3-hydroxybutyryl-CoA dehydrogenase: hbdA (NT26_3415); 3-hydroxyacyl-CoA dehydrogenase / enoyl-CoA hydratase / 3-hydroxybutyryl-CoA epimerase: NT26_0121.
9) 3-Oxoadipyl-CoA <=> Succinyl-CoA. Reaction R00829. No gene is listed for this step.

[Ubiquinone biosynthesis, O2-independent, prokaryotes, chorismate (+ polyprenyl-PP) => ubiquinol (module M00989, partly present)]
1) Chorismate <=> 4-Hydroxybenzoate. Reaction R01302. No gene is listed for this step.
2) 4-Hydroxybenzoate + all-trans-Polyprenyl diphosphate <=> 4-Hydroxy-3-polyprenylbenzoate. all-trans-Polyprenyl diphosphate + 4-Hydroxybenzoate <=> 4-Hydroxy-3-polyprenylbenzoate + Diphosphate (R05000, EC 2.5.1.39). Catalysed by 4-hydroxybenzoate polyprenyltransferase: ubiA (NT26_0467).
3) 4-Hydroxy-3-polyprenylbenzoate <=> 2-Polyprenylphenol. 2-Polyprenylphenol + CO2 <=> 4-Hydroxy-3-polyprenylbenzoate (R04985, EC 4.1.1.98). Catalysed by 4-hydroxy-3-polyprenylbenzoate decarboxylase: ubiD (NT26_3003); flavin prenyltransferase: bsdB (NT26_3002).
4) 2-Polyprenylphenol <=> 2-Polyprenyl-6-hydroxyphenol. 2-Polyprenylphenol + Prephenate + Acceptor <=> 2-Polyprenyl-6-hydroxyphenol + Phenylpyruvate + CO2 + Reduced acceptor (R13439, EC 1.97.1.15). Catalysed by 2-(all-trans-polyprenyl)phenol 6-hydroxylase (prephenate) UbiU: yhbU (NT26_3005); 2-(all-trans-polyprenyl)phenol 6-hydroxylase (prephenate) UbiV: NT26_3006.
5) 2-Polyprenyl-6-hydroxyphenol <=> 2-Polyprenyl-6-methoxyphenol. 2-Polyprenyl-6-hydroxyphenol + S-Adenosyl-L-methionine <=> 2-Polyprenyl-6-methoxyphenol + S-Adenosyl-L-homocysteine (R08769, EC 2.1.1.222). Catalysed by 2-polyprenyl-6-hydroxyphenyl methylase / 3-demethylubiquinone-9 3-methyltransferase: ubiG (NT26_3385).
6) 2-Polyprenyl-6-methoxyphenol <=> 2-Methoxy-6-all-trans-polyprenyl-1,4-benzoquinol. 2-Polyprenyl-6-methoxyphenol + Prephenate + Acceptor <=> 2-Methoxy-6-all-trans-polyprenyl-1,4-benzoquinol + Phenylpyruvate + CO2 + Reduced acceptor (R13440, EC 1.97.1.15). Catalysed by 2-(all-trans-polyprenyl)phenol 6-hydroxylase (prephenate) UbiU: yhbU; 2-(all-trans-polyprenyl)phenol 6-hydroxylase (prephenate) UbiV: NT26_3006.
7) 2-Methoxy-6-all-trans-polyprenyl-1,4-benzoquinol <=> 5-Methoxy-2-methyl-3-(all-trans-polyprenyl)benzene-1,4-diol. S-Adenosyl-L-methionine + 2-Methoxy-6-all-trans-polyprenyl-1,4-benzoquinol <=> S-Adenosyl-L-homocysteine + 5-Methoxy-2-methyl-3-(all-trans-polyprenyl)benzene-1,4-diol (R09737, EC 2.1.1.201). Catalysed by demethylmenaquinone methyltransferase / 2-methoxy-6-polyprenyl-1,4-benzoquinol methylase: ubiE (NT26_4299).
8) 5-Methoxy-2-methyl-3-(all-trans-polyprenyl)benzene-1,4-diol <=> 3-Demethylubiquinol. 5-Methoxy-2-methyl-3-(all-trans-polyprenyl)benzene-1,4-diol + Prephenate + Acceptor <=> 3-Demethylubiquinol + Phenylpyruvate + CO2 + Reduced acceptor (R13441, EC 1.97.1.15). Catalysed by 2-(all-trans-polyprenyl)phenol 6-hydroxylase (prephenate) UbiU: yhbU; 2-(all-trans-polyprenyl)phenol 6-hydroxylase (prephenate) UbiV: NT26_3006.
9) 3-Demethylubiquinol <=> Ubiquinol. S-Adenosyl-L-methionine + 3-Demethylubiquinol <=> S-Adenosyl-L-homocysteine + Ubiquinol (R12657, EC 2.1.1.64). Catalysed by 2-polyprenyl-6-hydroxyphenyl methylase / 3-demethylubiquinone-9 3-methyltransferase: ubiG.

[De novo pyrimidine biosynthesis, glutamine (+ PRPP) => UMP (module M00051, partly present)]
1) L-Glutamine <=> Carbamoyl phosphate. 2 ATP + L-Glutamine + HCO3- + H2O <=> 2 ADP + Orthophosphate + L-Glutamate + Carbamoyl phosphate (R00575, EC 6.3.5.5). Catalysed by carbamoyl-phosphate synthase large subunit: carB (NT26_2285); carbamoyl-phosphate synthase small subunit: carA (NT26_2281).
2) Carbamoyl phosphate <=> N-Carbamoyl-L-aspartate. Carbamoyl phosphate + L-Aspartate <=> Orthophosphate + N-Carbamoyl-L-aspartate (R01397, EC 2.1.3.2). Catalysed by aspartate carbamoyltransferase catalytic subunit: pyrB (NT26_1305).
3) N-Carbamoyl-L-aspartate <=> (S)-Dihydroorotate. (S)-Dihydroorotate + H2O <=> N-Carbamoyl-L-aspartate (R01993, EC 3.5.2.3). Catalysed by dihydroorotase: pyrC (NT26_0060), pyrC (NT26_1304).
4) (S)-Dihydroorotate <=> Orotate. (S)-Dihydroorotate + Quinone <=> Orotate + Hydroquinone (R01868, EC 1.3.5.2). Catalysed by dihydroorotate dehydrogenase: pyrD (NT26_0096).
5) Orotate + 5-Phospho-alpha-D-ribose 1-diphosphate <=> Orotidine 5'-phosphate. Orotidine 5'-phosphate + Diphosphate <=> Orotate + 5-Phospho-alpha-D-ribose 1-diphosphate (R01870, EC 2.4.2.10). Catalysed by orotate phosphoribosyltransferase: pyrE (NT26_0061).
6) Orotidine 5'-phosphate <=> UMP. Orotidine 5'-phosphate <=> UMP + CO2 (R00965, EC 4.1.1.23). Catalysed by orotidine-5'-phosphate decarboxylase: pyrF (NT26_4279).

[Pyrimidine deoxyribonucleotide biosynthesis, UDP => dTTP (module M00938, partly present)]
1) UDP <=> dUDP. Reaction R02018 (nrd), as in step 7 of module M00053.
2) dUDP <=> dUTP. Reaction R02331 (ndk), as in step 8 of module M00053.
3) dUTP <=> dUMP. dUTP + H2O <=> dUMP + Diphosphate (R02100, EC 3.6.1.23). Catalysed by dUTP diphosphatase: dut (NT26_4288).
4) dUMP <=> dTMP. dUMP + 5,10-Methylenetetrahydrofolate <=> Dihydrofolate + dTMP (R02101, EC 2.1.1.45). Catalysed by thymidylate synthase: thyA (NT26_2107).
5) dTMP <=> dTDP. ATP + dTMP <=> ADP + dTDP (R02094, EC 2.7.4.9). Catalysed by dTMP kinase: tmk (NT26_1786).
6) dTDP <=> dTTP. ATP + dTDP <=> ADP + dTTP (R02093, EC 2.7.4.6). Catalysed by nucleoside-diphosphate kinase: ndk.

[Methylcitrate cycle (module M00982, partly present)]
1) Oxaloacetate + Propanoyl-CoA <=> 2-Methylcitrate. Reaction R00931. No gene is listed for this step.
2) 2-Methylcitrate <=> 2-Methyl-trans-aconitate. Reaction R11263. No gene is listed for this step.
3) 2-Methyl-trans-aconitate <=> (Z)-But-2-ene-1,2,3-tricarboxylate (R11264, EC 5.3.3.-). Catalysed by 2-methylaconitate isomerase: mii (NT26_0164).
4) (Z)-But-2-ene-1,2,3-tricarboxylate <=> (2S,3R)-3-Hydroxybutane-1,2,3-tricarboxylate. (2S,3R)-3-Hydroxybutane-1,2,3-tricarboxylate <=> (Z)-But-2-ene-1,2,3-tricarboxylate + H2O (R04425, EC 4.2.1.99). Catalysed by aconitate hydratase A / 2-methylisocitrate dehydratase: acnA.
5) (2S,3R)-3-Hydroxybutane-1,2,3-tricarboxylate <=> Succinate. (2S,3R)-3-Hydroxybutane-1,2,3-tricarboxylate <=> Pyruvate + Succinate (R00409, EC 4.1.3.30). Catalysed by isocitrate/methylisocitrate lyase: aceA.
6) Succinate <=> Fumarate. Reaction R02164 (sdhA, sdhB, sdhC, sdhD), as in step 8 of module M00009.
7) Fumarate <=> (S)-Malate. Reaction R01082 (fumC), as in step 9 of module M00009.
8) (S)-Malate <=> Oxaloacetate. Reaction R00342 (mdh), as in step 10 of module M00009.

[Pyridoxal phosphate biosynthesis, erythrose-4P => pyridoxal-P (module M00124, partly present)]
1) D-Erythrose 4-phosphate <=> 4-Phospho-D-erythronate. Reaction R01825. No gene is listed for this step.
2) 4-Phospho-D-erythronate <=> 2-Oxo-3-hydroxy-4-phosphobutanoate. Reaction R04210. No gene is listed for this step.
3) 2-Oxo-3-hydroxy-4-phosphobutanoate <=> O-Phospho-4-hydroxy-L-threonine. O-Phospho-4-hydroxy-L-threonine + 2-Oxoglutarate <=> 2-Oxo-3-hydroxy-4-phosphobutanoate + L-Glutamate (R05085, EC 2.6.1.52). Catalysed by phosphoserine aminotransferase: serC.
4) O-Phospho-4-hydroxy-L-threonine <=> 2-Amino-3-oxo-4-phosphonooxybutyrate. O-Phospho-4-hydroxy-L-threonine + NAD+ <=> 2-Amino-3-oxo-4-phosphonooxybutyrate + NADH + H+ (R05681, EC 1.1.1.262). Catalysed by 4-hydroxythreonine-4-phosphate dehydrogenase: pdxA (NT26_1136).
5) 2-Amino-3-oxo-4-phosphonooxybutyrate <=> 3-Amino-2-oxopropyl phosphate. 2-Amino-3-oxo-4-phosphonooxybutyrate <=> 3-Amino-2-oxopropyl phosphate + CO2 (R07406, EC 1.1.1.262). Catalysed by 4-hydroxythreonine-4-phosphate dehydrogenase: pdxA.
6) 3-Amino-2-oxopropyl phosphate <=> Pyridoxine phosphate. 3-Amino-2-oxopropyl phosphate + 1-Deoxy-D-xylulose 5-phosphate <=> Pyridoxine phosphate + Orthophosphate + 2 H2O (R05838, EC 2.6.99.2). Catalysed by pyridoxine 5-phosphate synthase: pdxJ (NT26_2089).
7) Pyridoxine phosphate <=> Pyridoxal phosphate. Pyridoxine phosphate + Oxygen <=> Hydrogen peroxide + Pyridoxal phosphate (R00278, EC 1.4.3.5). Catalysed by pyridoxamine 5'-phosphate oxidase: pdxH (NT26_0509).

[Denitrification, nitrate => nitrogen (module M00529, partly present)]
1) Nitrate <=> Nitrite. Nitrite + Acceptor + H2O <=> Nitrate + Reduced acceptor (R00798, EC 1.7.99.-). Catalysed by nitrate reductase (cytochrome): napA (NT26_3694); nitrate reductase (cytochrome), electron transfer subunit: napB (NT26_3693).
- Alternative to step 1: Nitrate <=> Nitrite. 2 Ferrocytochrome + Nitrate <=> 2 Ferricytochrome + Nitrite + H2O (R03071, EC 1.9.6.1). Catalysed by nitrate reductase (cytochrome): napA.
2) Nitrite <=> Nitric oxide. Nitric oxide + H2O + Ferricytochrome c <=> Nitrite + Ferrocytochrome c + H+ (R00783, EC 1.7.2.1). Catalysed by nitrite reductase (NO-forming): NT26_0628, nirK (NT26_3653). Alternatively: Nitric oxide + H2O + Oxidized azurin <=> Nitrite + Reduced azurin + H+ (R00785, EC 1.7.2.1). Catalysed by nitrite reductase (NO-forming): NT26_0628, nirK.
3) Nitric oxide <=> Nitrous oxide. 2 Nitric oxide + 2 Ferrocytochrome c + 2 H+ <=> Nitrous oxide + 2 Ferricytochrome c + H2O (R00294, EC 1.7.2.5). Catalysed by nitric oxide reductase subunit C: norC (NT26_3643); nitric oxide reductase subunit B: norB (NT26_3644).
4) Nitrous oxide <=> Nitrogen. Reaction R02804. No gene is listed for this step.

[Galactonate degradation, De Ley-Doudoroff pathway, galactonate => glycerate-3P (module M00552, partly present)]
1) D-Galactonate <=> 2-Dehydro-3-deoxy-D-galactonate. Reaction R03033. No gene is listed for this step.
2) 2-Dehydro-3-deoxy-D-galactonate <=> 2-Dehydro-3-deoxy-6-phospho-D-galactonate. ATP + 2-Dehydro-3-deoxy-D-galactonate <=> ADP + 2-Dehydro-3-deoxy-6-phospho-D-galactonate (R03387, EC 2.7.1.58). Catalysed by 2-dehydro-3-deoxygalactonokinase: dgoK (NT26_3706).
3) 2-Dehydro-3-deoxy-6-phospho-D-galactonate <=> D-Glyceraldehyde 3-phosphate. 2-Dehydro-3-deoxy-6-phospho-D-galactonate <=> Pyruvate + D-Glyceraldehyde 3-phosphate (R01064, EC 4.1.2.21). Catalysed by 2-dehydro-3-deoxyphosphogalactonate aldolase: dgoA (NT26_3707).
4) D-Glyceraldehyde 3-phosphate <=> 3-Phospho-D-glyceroyl phosphate. Reaction R01061 (cbbG), as in step 3 of module M00165.
5) 3-Phospho-D-glyceroyl phosphate <=> 3-Phospho-D-glycerate. Reaction R01512 (cbbK), as in step 2 of module M00165.

[Phenylalanine biosynthesis, chorismate => phenylpyruvate => phenylalanine (module M00024, partly present)]
1) Chorismate <=> Prephenate (R01715, EC 5.4.99.5). Catalysed by chorismate mutase: tyrA (NT26_3555).
2) Prephenate <=> Phenylpyruvate. Prephenate <=> Phenylpyruvate + H2O + CO2 (R01373, EC 4.2.1.51). Catalysed by prephenate dehydratase: pheA (NT26_4039).
3) Phenylpyruvate <=> L-Phenylalanine. L-Phenylalanine + 2-Oxoglutarate <=> Phenylpyruvate + L-Glutamate (R00694, EC 2.6.1.1, 2.6.1.9). Catalysed by aspartate aminotransferase: aatA (NT26_2306); histidinol-phosphate aminotransferase: hisCch, hisC.

[GABA (gamma-Aminobutyrate) shunt (module M00027, partly present)]
1) L-Glutamate <=> 4-Aminobutanoate. Reaction R00261. No gene is listed for this step.
2) 4-Aminobutanoate <=> Succinate semialdehyde. 4-Aminobutanoate + Pyruvate <=> Succinate semialdehyde + L-Alanine (R10178, EC 2.6.1.96). Catalysed by 4-aminobutyrate---pyruvate transaminase: NT26_3623.
3) Succinate semialdehyde <=> Succinate. Succinate semialdehyde + NAD+ + H2O <=> Succinate + NADH + H+ (R00713, EC 1.2.1.16). Catalysed by succinate-semialdehyde dehydrogenase / glutarate-semialdehyde dehydrogenase: gabD (NT26_0342), gabD (NT26_2237), gabD (NT26_2879), araE (NT26_p10258), gabD (NT26_p10280). Alternatively: Succinate semialdehyde + NADP+ + H2O <=> Succinate + NADPH + H+ (R00714, EC 1.2.1.16, 1.2.1.79). Catalysed by succinate-semialdehyde dehydrogenase / glutarate-semialdehyde dehydrogenase: gabD, araE.

[Methionine degradation (module M00035, partly present)]
1) L-Methionine <=> S-Adenosyl-L-methionine. Orthophosphate + Diphosphate + S-Adenosyl-L-methionine <=> ATP + L-Methionine + H2O (R00177, EC 2.5.1.6). Catalysed by S-adenosylmethionine synthetase: metK (NT26_0033).
2) S-Adenosyl-L-methionine <=> S-Adenosyl-L-homocysteine. S-Adenosyl-L-methionine + DNA cytosine <=> S-Adenosyl-L-homocysteine + 5-Methylcytosine in DNA (R04858, EC 2.1.1.37). Catalysed by DNA (cytosine-5)-methyltransferase 1: NT26_1358.
3) S-Adenosyl-L-homocysteine <=> L-Homocysteine. S-Adenosyl-L-homocysteine + H2O <=> Adenosine + L-Homocysteine (R00192, EC 3.13.2.1). Catalysed by adenosylhomocysteinase: ahcY (NT26_3859).
4) L-Serine + L-Homocysteine <=> L-Cystathionine. Reaction R01290. No gene is listed for this step.

[CMP-KDO biosynthesis, ribulose-5P => CMP-KDO (module M00063, partly present)]
1) D-Ribulose 5-phosphate <=> D-Arabinose 5-phosphate. D-Arabinose 5-phosphate <=> D-Ribulose 5-phosphate (R01530, EC 5.3.1.13). Catalysed by arabinose-5-phosphate isomerase: kpsF (NT26_2731).
